Pathway: 2-Oxocarboxylic acid metabolism - Chlamydia trachomatis Sweden2
KEGG pathway csw01210
Organism: Chlamydia trachomatis Sweden2 (Prokaryotes > Bacteria > Chlamydiota > Chlamydia)
The steps and any description are KEGG's general ones. This genome's genes are matched to them by orthology.
Class: Pathway map

2-Oxocarboxylic acids, also called 2-oxo acids and alpha-keto acids, are the most elementary set of metabolites that includes pyruvate (2-oxopropanoate), 2-oxobutanoate, oxaloacetate (2-oxosuccinate) and 2-oxoglutarate. This diagram illustrates the architecture of chain extension and modification reaction modules for 2-oxocarboxylic acids. The chain extension module RM001 is a tricarboxylic pathway where acetyl-CoA derived carbon is used to extend the chain length by one. The chain modification modules RM002 (including RM032) and RM033, together with a reductive amination step (RC00006 or RC00036), generate basic and branched-chain amino acids, respectively. The modification module RM030 is used in the biosynthesis of glucosinolates, a class of plant secondary metabolites, for conversion to oxime followed by addition of thio-glucose moiety. Furthermore, the chain extension from 2-oxoadipate to 2-oxosuberate is followed by coenzyme B biosynthesis in methonogenic archaea.

Reactions:
L-Aspartate => 4-Phospho-L-aspartate. ATP + L-Aspartate <=> ADP + 4-Phospho-L-aspartate (R00480, EC 2.7.2.4). Catalysed by aspartate kinase: lysC (SW2_3671).
4-Phospho-L-aspartate => L-Aspartate 4-semialdehyde. L-Aspartate 4-semialdehyde + Orthophosphate + NADP+ <=> 4-Phospho-L-aspartate + NADPH + H+ (R02291, EC 1.2.1.11). Catalysed by aspartate-semialdehyde dehydrogenase: asd (SW2_3681).
Links 2-Oxoglutarate + L-Phenylalanine and L-Glutamate + Phenylpyruvate. L-Phenylalanine + 2-Oxoglutarate <=> Phenylpyruvate + L-Glutamate (R00694, EC 2.6.1.1). Catalysed by aspartate aminotransferase: aspC (SW2_6481).
Links 2-Oxoglutarate + L-Tyrosine and L-Glutamate + 3-(4-Hydroxyphenyl)pyruvate. L-Tyrosine + 2-Oxoglutarate <=> 3-(4-Hydroxyphenyl)pyruvate + L-Glutamate (R00734, EC 2.6.1.1). Catalysed by aspartate aminotransferase: aspC.
2-Oxoglutarate => Succinyl-CoA. 2-Oxoglutarate + CoA + NAD+ <=> Succinyl-CoA + CO2 + NADH + H+ (R08549, EC 1.2.1.105). Catalysed by 2-oxoglutarate dehydrogenase E1 component: sucA (SW2_0551); dihydrolipoyl dehydrogenase: lpdA (SW2_5671); 2-oxoglutarate dehydrogenase E2 component (dihydrolipoamide succinyltransferase): sucB (SW2_0561), sucB (SW2_4061).
2-Oxoadipate => Glutaryl-CoA. 2-Oxoadipate + CoA + NAD+ <=> Glutaryl-CoA + CO2 + NADH + H+ (R01933, EC 1.2.1.-). Catalysed by dihydrolipoyl dehydrogenase: lpdA; 2-oxoglutarate dehydrogenase E2 component (dihydrolipoamide succinyltransferase): sucB.
Pyruvate => Acetyl-CoA. Pyruvate + CoA + NAD+ <=> Acetyl-CoA + CO2 + NADH + H+ (R00209, EC 1.2.1.104). Catalysed by pyruvate dehydrogenase E1 component subunit alpha: pdhA (SW2_2471); pyruvate dehydrogenase E1 component subunit beta: pdhB (SW2_2481); dihydrolipoyl dehydrogenase: lpdA; pyruvate dehydrogenase E2 component (dihydrolipoyllysine-residue acetyltransferase): pdhC (SW2_2491).
3-Methyl-2-oxobutanoic acid => 2-Methylpropanoyl-CoA. 3-Methyl-2-oxobutanoic acid + CoA + NAD+ <=> 2-Methylpropanoyl-CoA + CO2 + NADH + H+ (R01210, EC 1.2.1.25). Catalysed by dihydrolipoyl dehydrogenase: lpdA; 2-oxoisovalerate dehydrogenase E1 component: SW2_3451.
(S)-3-Methyl-2-oxopentanoic acid => (S)-2-Methylbutanoyl-CoA. (S)-3-Methyl-2-oxopentanoic acid + CoA + NAD+ <=> (S)-2-Methylbutanoyl-CoA + CO2 + NADH + H+ (R03171, EC 1.2.1.25). Catalysed by dihydrolipoyl dehydrogenase: lpdA; 2-oxoisovalerate dehydrogenase E1 component: SW2_3451.
Oxaloacetate <=> L-Aspartate. L-Aspartate + 2-Oxoglutarate <=> Oxaloacetate + L-Glutamate (R00355, EC 2.6.1.1). Catalysed by aspartate aminotransferase: aspC.
4-Methyl-2-oxopentanoate => 3-Methylbutanoyl-CoA. 4-Methyl-2-oxopentanoate + CoA + NAD+ <=> 3-Methylbutanoyl-CoA + CO2 + NADH + H+ (R01651, EC 1.2.1.25). Catalysed by dihydrolipoyl dehydrogenase: lpdA; 2-oxoisovalerate dehydrogenase E1 component: SW2_3451.

Modules complete in this genome:
Pyruvate oxidation, pyruvate => acetyl-CoA (M00307)
